Nucleotide metabolism - Pseudomonas cannabina pv. alisalensis
KEGG pathway pcab01232
Organism: Pseudomonas cannabina pv. alisalensis (Prokaryotes > Bacteria > other Gammaproteobacteria > Pseudomonas)
The steps and any description are KEGG's general ones. This genome's genes are matched to them by orthology.
Class: Pathway map

## Deoxyribonucleotide biosynthesis, ADP/GDP/CDP/UDP => dATP/dGTP/dCTP/dUTP (module M00053, complete in this genome)
1. ADP => dADP. dADP + Thioredoxin disulfide + H2O <=> Thioredoxin + ADP (R02017, EC 1.17.4.1). Catalysed by ribonucleoside-diphosphate reductase alpha chain: JGS08_06155; ribonucleoside-diphosphate reductase beta chain: JGS08_06110.
2. dADP <=> dATP. ATP + dADP <=> ADP + dATP (R01137, EC 2.7.4.6). Catalysed by nucleoside-diphosphate kinase: ndk (JGS08_18595).
3. New starting compound: GDP => dGDP. dGDP + Thioredoxin disulfide + H2O <=> GDP + Thioredoxin (R02019, EC 1.17.4.1). Catalysed by ribonucleoside-diphosphate reductase alpha chain: JGS08_06155; ribonucleoside-diphosphate reductase beta chain: JGS08_06110.
4. dGDP <=> dGTP. ATP + dGDP <=> ADP + dGTP (R01857, EC 2.7.4.6). Catalysed by nucleoside-diphosphate kinase: ndk.
5. New starting compound: CDP => dCDP. dCDP + Thioredoxin disulfide + H2O <=> Thioredoxin + CDP (R02024, EC 1.17.4.1). Catalysed by ribonucleoside-diphosphate reductase alpha chain: JGS08_06155; ribonucleoside-diphosphate reductase beta chain: JGS08_06110.
6. dCDP <=> dCTP. ATP + dCDP <=> ADP + dCTP (R02326, EC 2.7.4.6). Catalysed by nucleoside-diphosphate kinase: ndk.
7. New starting compound: UDP <=> dUDP. dUDP + Thioredoxin disulfide + H2O <=> Thioredoxin + UDP (R02018, EC 1.17.4.1). Catalysed by ribonucleoside-diphosphate reductase alpha chain: JGS08_06155; ribonucleoside-diphosphate reductase beta chain: JGS08_06110.
8. dUDP <=> dUTP. ATP + dUDP <=> ADP + dUTP (R02331, EC 2.7.4.6). Catalysed by nucleoside-diphosphate kinase: ndk.

## Pyrimidine deoxyribonucleotide biosynthesis, UDP => dTTP (module M00938, complete in this genome)
1. UDP <=> dUDP. Reaction R02018 (JGS08_06155, JGS08_06110), as in step 7 of module M00053.
2. dUDP <=> dUTP. Reaction R02331 (ndk), as in step 8 of module M00053.
3. dUTP => dUMP. dUTP + H2O <=> dUMP + Diphosphate (R02100, EC 3.6.1.23). Catalysed by dUTP diphosphatase: dut (JGS08_00135).
4. dUMP => dTMP. dUMP + 5,10-Methylenetetrahydrofolate <=> Dihydrofolate + dTMP (R02101, EC 2.1.1.45). Catalysed by thymidylate synthase: JGS08_24850.
5. dTMP => dTDP. ATP + dTMP <=> ADP + dTDP (R02094, EC 2.7.4.9). Catalysed by dTMP kinase: JGS08_09020.
6. dTDP <=> dTTP. ATP + dTDP <=> ADP + dTTP (R02093, EC 2.7.4.6). Catalysed by nucleoside-diphosphate kinase: ndk.

## Guanine ribonucleotide biosynthesis, IMP => GDP,GTP (module M00050, complete in this genome)
1. IMP => Xanthosine 5'-phosphate. IMP + NAD+ + H2O <=> Xanthosine 5'-phosphate + NADH + H+ (R01130, EC 1.1.1.205). Catalysed by IMP dehydrogenase: guaB (JGS08_18505).
2. Xanthosine 5'-phosphate => GMP. ATP + Xanthosine 5'-phosphate + Ammonia <=> AMP + Diphosphate + GMP (R01230, EC 6.3.5.2). Catalysed by GMP synthase (glutamine-hydrolysing): guaA (JGS08_18500). Alternatively: ATP + Xanthosine 5'-phosphate + L-Glutamine + H2O <=> AMP + Diphosphate + GMP + L-Glutamate (R01231, EC 6.3.5.2). Catalysed by GMP synthase (glutamine-hydrolysing): guaA.
3. GMP <=> GDP. ATP + GMP <=> ADP + GDP (R00332, EC 2.7.4.8). Catalysed by guanylate kinase: gmk (JGS08_00180).
4. GDP <=> GTP. ATP + GDP <=> ADP + GTP (R00330, EC 2.7.4.6). Catalysed by nucleoside-diphosphate kinase: ndk.

## Pyrimidine ribonucleotide biosynthesis, UMP => UDP/UTP,CDP/CTP (module M00052, complete in this genome)
1. UMP <=> UDP. ATP + UMP <=> ADP + UDP (R00158, EC 2.7.4.22). Catalysed by uridylate kinase: pyrH (JGS08_07635).
2. UDP <=> UTP. ATP + UDP <=> ADP + UTP (R00156, EC 2.7.4.6). Catalysed by nucleoside-diphosphate kinase: ndk.
3. UTP => CTP. ATP + UTP + Ammonia <=> ADP + Orthophosphate + CTP (R00571, EC 6.3.4.2). Catalysed by CTP synthase: JGS08_07715. Alternatively: ATP + UTP + L-Glutamine + H2O <=> ADP + Orthophosphate + CTP + L-Glutamate (R00573, EC 6.3.4.2). Catalysed by CTP synthase: JGS08_07715.
4. CTP <=> CDP. ATP + CDP <=> ADP + CTP (R00570, EC 2.7.4.6). Catalysed by nucleoside-diphosphate kinase: ndk.

## Adenine ribonucleotide degradation, AMP => Urate (module M00958, complete in this genome)
1. AMP => IMP. Reaction R00181. No gene is listed for this step.
2. IMP => Inosine. IMP + H2O <=> Inosine + Orthophosphate (R01126, EC 3.1.3.5, 3.1.3.-). Catalysed by 5'-nucleotidase: JGS08_16495; 5'/3'-nucleotidase: surE (JGS08_07765); GMP/IMP 5'-nucleotidase: yrfG (JGS08_25820).
3. From the substrate of step 1: AMP => Adenosine. AMP + H2O <=> Adenosine + Orthophosphate (R00183, EC 3.1.3.5). Catalysed by 5'-nucleotidase: JGS08_16495; 5'/3'-nucleotidase: surE.
4. Adenosine => Inosine. Adenosine + H2O <=> Inosine + Ammonia (R01560, EC 3.5.4.4). Catalysed by purine-nucleoside/S-methyl-5'-thioadenosine phosphorylase / adenosine deaminase: pgeF (JGS08_03930).
5. Inosine <=> Hypoxanthine. Inosine + Orthophosphate <=> Hypoxanthine + alpha-D-Ribose 1-phosphate (R01863, EC 2.4.2.1). Catalysed by purine-nucleoside/S-methyl-5'-thioadenosine phosphorylase / adenosine deaminase: pgeF; purine/pyrimidine-nucleoside phosphorylase: JGS08_17680.
6. Hypoxanthine => Xanthine. Hypoxanthine + NAD+ + H2O <=> Xanthine + NADH + H+ (R01768, EC 1.17.1.4). Catalysed by xanthine dehydrogenase YagR molybdenum-binding subunit: JGS08_03490, JGS08_14280; xanthine dehydrogenase YagS FAD-binding subunit: JGS08_03485, JGS08_14285; xanthine dehydrogenase small subunit: xdhA (JGS08_09810); xanthine dehydrogenase large subunit: xdhB (JGS08_09805); xanthine dehydrogenase YagT iron-sulfur-binding subunit: JGS08_03480, JGS08_14290.
7. Xanthine => Urate. Xanthine + NAD+ + H2O <=> Urate + NADH + H+ (R02103, EC 1.17.1.4). Catalysed by xanthine dehydrogenase YagR molybdenum-binding subunit: JGS08_03490, JGS08_14280; xanthine dehydrogenase YagS FAD-binding subunit: JGS08_03485, JGS08_14285; xanthine dehydrogenase small subunit: xdhA; xanthine dehydrogenase large subunit: xdhB; xanthine dehydrogenase YagT iron-sulfur-binding subunit: JGS08_03480, JGS08_14290.

## Adenine ribonucleotide biosynthesis, IMP => ADP,ATP (module M00049, complete in this genome)
1. IMP => N6-(1,2-Dicarboxyethyl)-AMP. GTP + IMP + L-Aspartate <=> GDP + Orthophosphate + N6-(1,2-Dicarboxyethyl)-AMP (R01135, EC 6.3.4.4). Catalysed by adenylosuccinate synthase: JGS08_23595.
2. N6-(1,2-Dicarboxyethyl)-AMP => AMP. N6-(1,2-Dicarboxyethyl)-AMP <=> Fumarate + AMP (R01083, EC 4.3.2.2). Catalysed by adenylosuccinate lyase: purB (JGS08_10935).
3. AMP <=> ADP. ATP + AMP <=> 2 ADP (R00127, EC 2.7.4.3). Catalysed by adenylate kinase: adk (JGS08_07505).
4. ADP <=> ATP. ATP + NDP <=> ADP + Nucleoside triphosphate (R00331, EC 2.7.4.6). Catalysed by nucleoside-diphosphate kinase: ndk.

## Guanine ribonucleotide degradation, GMP => Urate (module M00959, complete in this genome)
1. GMP => Guanosine. GMP + H2O <=> Guanosine + Orthophosphate (R01227, EC 3.1.3.5, 3.1.3.-). Catalysed by 5'-nucleotidase: JGS08_16495; 5'/3'-nucleotidase: surE; GMP/IMP 5'-nucleotidase: yrfG.
2. Guanosine <=> Guanine. Guanosine + Orthophosphate <=> Guanine + alpha-D-Ribose 1-phosphate (R02147, EC 2.4.2.1). Catalysed by purine-nucleoside/S-methyl-5'-thioadenosine phosphorylase / adenosine deaminase: pgeF; purine/pyrimidine-nucleoside phosphorylase: JGS08_17680.
3. Guanine => Xanthine. Guanine + H2O <=> Xanthine + Ammonia (R01676, EC 3.5.4.3). Catalysed by guanine deaminase: guaD (JGS08_09795).
4. Xanthine => Urate. Reaction R02103 (JGS08_03490, JGS08_14280, JGS08_03485, JGS08_14285, xdhA, xdhB, JGS08_03480, JGS08_14290), as in step 7 of module M00958.

## Further reactions
  AMP => Adenine. AMP + H2O <=> Adenine + D-Ribose 5-phosphate (R00182, EC 3.2.2.4). Catalysed by AMP nucleosidase: amn (JGS08_02810); pyrimidine/purine-5'-nucleotide nucleosidase: JGS08_18205.
  Adenine <=> AMP. AMP + Diphosphate <=> Adenine + 5-Phospho-alpha-D-ribose 1-diphosphate (R00190, EC 2.4.2.7). Catalysed by adenine phosphoribosyltransferase: JGS08_17830.
  Adenine => Hypoxanthine. Adenine + H2O <=> Hypoxanthine + Ammonia (R01244, EC 3.5.4.2). Catalysed by adenine deaminase: JGS08_22625.
  Hypoxanthine => IMP. IMP + Diphosphate <=> Hypoxanthine + 5-Phospho-alpha-D-ribose 1-diphosphate (R01132, EC 2.4.2.8). Catalysed by hypoxanthine phosphoribosyltransferase: JGS08_05245.
  dGTP => Deoxyguanosine. dGTP + H2O <=> Deoxyguanosine + Triphosphate (R01856, EC 3.1.5.1). Catalysed by dGTPase: JGS08_16280.
  dGMP => Deoxyguanosine. dGMP + H2O <=> Deoxyguanosine + Orthophosphate (R01968, EC 3.1.3.5). Catalysed by 5'-nucleotidase: JGS08_16495; 5'/3'-nucleotidase: surE.
  Guanine => GMP. GMP + Diphosphate <=> Guanine + 5-Phospho-alpha-D-ribose 1-diphosphate (R01229, EC 2.4.2.22, 2.4.2.8). Catalysed by hypoxanthine phosphoribosyltransferase: JGS08_05245; xanthine phosphoribosyltransferase: JGS08_00010.
  dGMP <=> dGDP. ATP + dGMP <=> ADP + dGDP (R02090, EC 2.7.4.8). Catalysed by guanylate kinase: gmk.
  CMP => Cytosine. CMP + H2O <=> Cytosine + D-Ribose 5-phosphate (R00510, EC 3.2.2.10). Catalysed by pyrimidine/purine-5'-nucleotide nucleosidase: JGS08_18205.
  Cytosine => Uracil. Cytosine + H2O <=> Uracil + Ammonia (R00974, EC 3.5.4.1). Catalysed by cytosine/creatinine deaminase: JGS08_05815.
  Uracil => UMP. UMP + Diphosphate <=> Uracil + 5-Phospho-alpha-D-ribose 1-diphosphate (R00966, EC 2.4.2.9). Catalysed by uracil phosphoribosyltransferase: upp (JGS08_05240); pyrimidine operon attenuation protein / uracil phosphoribosyltransferase: pyrR (JGS08_24065).
  UMP => Uridine. UMP + H2O <=> Uridine + Orthophosphate (R00963, EC 3.1.3.5). Catalysed by 5'-nucleotidase: JGS08_16495; 5'/3'-nucleotidase: surE.
  UMP => Uracil. UMP + H2O <=> Uracil + D-Ribose 5-phosphate (R12955, EC 3.2.2.10). Catalysed by pyrimidine/purine-5'-nucleotide nucleosidase: JGS08_18205.
  Uridine <=> Uracil. Uridine + Orthophosphate <=> Uracil + alpha-D-Ribose 1-phosphate (R01876, EC 2.4.2.2). Catalysed by purine/pyrimidine-nucleoside phosphorylase: JGS08_17680.
  CMP => Cytidine. CMP + H2O <=> Cytidine + Orthophosphate (R00511, EC 3.1.3.5). Catalysed by 5'-nucleotidase: JGS08_16495; 5'/3'-nucleotidase: surE.
  CMP <=> CDP. ATP + CMP <=> ADP + CDP (R00512, EC 2.7.4.25). Catalysed by CMP/dCMP kinase: cmk (JGS08_06540).
  Cytidine <=> Cytosine. Cytidine + Orthophosphate <=> Cytosine + alpha-D-Ribose 1-phosphate (R02296, EC 2.4.2.2). Catalysed by purine/pyrimidine-nucleoside phosphorylase: JGS08_17680.
  dUMP => dUDP. ATP + dUMP <=> ADP + dUDP (R02098, EC 2.7.4.9). Catalysed by dTMP kinase: JGS08_09020.
  dUMP => Deoxyuridine. dUMP + H2O <=> Deoxyuridine + Orthophosphate (R02102, EC 3.1.3.5). Catalysed by 5'-nucleotidase: JGS08_16495; 5'/3'-nucleotidase: surE.
  dCMP => Deoxycytidine. dCMP + H2O <=> Deoxycytidine + Orthophosphate (R01664, EC 3.1.3.5). Catalysed by 5'-nucleotidase: JGS08_16495; 5'/3'-nucleotidase: surE.
  dCMP <=> dCDP. ATP + dCMP <=> ADP + dCDP (R01665, EC 2.7.4.25). Catalysed by CMP/dCMP kinase: cmk.
  dCTP => dUTP. dCTP + H2O <=> dUTP + Ammonia (R02325, EC 3.5.4.13). Catalysed by dCTP deaminase: JGS08_20080.
  dTMP => Thymidine. dTMP + H2O <=> Thymidine + Orthophosphate (R01569, EC 3.1.3.5). Catalysed by 5'-nucleotidase: JGS08_16495; 5'/3'-nucleotidase: surE.
  dTMP => Thymine. dTMP + H2O <=> Thymine + 2-Deoxy-D-ribose 1-phosphate (R12956, EC 3.2.2.10). Catalysed by pyrimidine/purine-5'-nucleotide nucleosidase: JGS08_18205.
  Thymidine <=> Thymine. Thymidine + Orthophosphate <=> Thymine + 2-Deoxy-D-ribose 1-phosphate (R01570, EC 2.4.2.2). Catalysed by purine/pyrimidine-nucleoside phosphorylase: JGS08_17680.
  dTTP => dTMP. dTTP + H2O <=> dTMP + Diphosphate (R11323, EC 3.6.1.9, 3.6.1.-). Catalysed by nucleoside triphosphate diphosphatase: mazG (JGS08_06280); nucleoside triphosphate pyrophosphatase: maf (JGS08_21770).
  Adenosine <=> Adenine. Adenosine + Orthophosphate <=> Adenine + alpha-D-Ribose 1-phosphate (R01561, EC 2.4.2.1). Catalysed by purine-nucleoside/S-methyl-5'-thioadenosine phosphorylase / adenosine deaminase: pgeF; purine/pyrimidine-nucleoside phosphorylase: JGS08_17680.
  Xanthine => Xanthosine 5'-phosphate. Xanthosine 5'-phosphate + Diphosphate <=> Xanthine + 5-Phospho-alpha-D-ribose 1-diphosphate (R02142, EC 2.4.2.22, 2.4.2.8). Catalysed by hypoxanthine phosphoribosyltransferase: JGS08_05245; xanthine phosphoribosyltransferase: JGS08_00010.
  Xanthosine 5'-phosphate => Xanthosine. Xanthosine 5'-phosphate + H2O <=> Xanthosine + Orthophosphate (R02719, EC 3.1.3.5). Catalysed by 5'-nucleotidase: JGS08_16495; 5'/3'-nucleotidase: surE.
  Xanthosine <=> Xanthine. Xanthosine + Orthophosphate <=> Xanthine + alpha-D-Ribose 1-phosphate (R02297, EC 2.4.2.1). Catalysed by purine/pyrimidine-nucleoside phosphorylase: JGS08_17680.
  ATP => AMP. ATP + H2O <=> AMP + Diphosphate (R00087, EC 3.6.1.9). Catalysed by nucleoside triphosphate diphosphatase: mazG.
  GTP => GMP. GTP + H2O <=> GMP + Diphosphate (R00426, EC 3.6.1.9). Catalysed by nucleoside triphosphate diphosphatase: mazG.
  UTP => UMP. UTP + H2O <=> UMP + Diphosphate (R00662, EC 3.6.1.9, 3.6.1.-). Catalysed by nucleoside triphosphate diphosphatase: mazG; nucleoside triphosphate pyrophosphatase: maf; UTP pyrophosphatase: JGS08_23930.
  CTP => CMP. CTP + H2O <=> CMP + Diphosphate (R00515, EC 3.6.1.9, 3.6.1.-). Catalysed by nucleoside triphosphate diphosphatase: mazG; nucleoside triphosphate pyrophosphatase: maf.
  XTP => Xanthosine 5'-phosphate. XTP + H2O <=> Xanthosine 5'-phosphate + Diphosphate (R02720, EC 3.6.1.66). Catalysed by XTP/dITP diphosphohydrolase: rdgB (JGS08_24120).
  dIDP <=> dITP. ATP + dIDP <=> ADP + dITP (R03530, EC 2.7.4.6). Catalysed by nucleoside-diphosphate kinase: ndk.
  dITP => 2'-Deoxyinosine 5'-phosphate. dITP + H2O <=> 2'-Deoxyinosine 5'-phosphate + Diphosphate (R03531, EC 3.6.1.66). Catalysed by XTP/dITP diphosphohydrolase: rdgB.
  2'-Deoxyinosine 5'-phosphate => Deoxyinosine. 2'-Deoxyinosine 5'-phosphate + H2O <=> Deoxyinosine + Orthophosphate (R12958, EC 3.1.3.5). Catalysed by 5'-nucleotidase: JGS08_16495; 5'/3'-nucleotidase: surE.
  IDP <=> ITP. ATP + IDP <=> ADP + ITP (R00722, EC 2.7.4.6). Catalysed by nucleoside-diphosphate kinase: ndk.
  dAMP <=> dADP. ATP + dAMP <=> ADP + dADP (R01547, EC 2.7.4.3). Catalysed by adenylate kinase: adk.
  dAMP => Deoxyadenosine. dAMP + H2O <=> Deoxyadenosine + Orthophosphate (R02088, EC 3.1.3.5). Catalysed by 5'-nucleotidase: JGS08_16495; 5'/3'-nucleotidase: surE.

## Modules complete in this genome
  Adenine ribonucleotide biosynthesis, IMP => ADP,ATP (M00049)
  Guanine ribonucleotide biosynthesis, IMP => GDP,GTP (M00050)
  Pyrimidine ribonucleotide biosynthesis, UMP => UDP/UTP,CDP/CTP (M00052)
  Deoxyribonucleotide biosynthesis, ADP/GDP/CDP/UDP => dATP/dGTP/dCTP/dUTP (M00053)
  Pyrimidine deoxyribonucleotide biosynthesis, UDP => dTTP (M00938)
  Guanine ribonucleotide degradation, GMP => Urate (M00959)
  Adenine ribonucleotide degradation, AMP => Urate (M00958)
